Reactions with no subsystem in Streptococcus pneumoniae GA49542
Subsystem of AGORA2 Streptococcus pneumoniae GA49542, a genome-scale metabolic model of Streptococcus pneumoniae GA49542, version 2.01. It holds 4 reactions and 5 genes.

reaction | equation | compartment | EC | gene rule | PMID
ATP synthase (four protons for one ATP) | ADP [cytosol] + 4 proton [extracellular space] + hydrogenphosphate [cytosol] → ATP [cytosol] + Water [cytosol] + 3 proton [cytosol] | several | 3.6.3.14 | CN72_RS10100 and CN72_RS10095 and unknown gene and CN72_RS10105 and unknown genes and CN72_RS10090 and CN72_RS10085 | -
Trimethylamine N-oxide reductase (menaquinol 8) | proton + Menaquinol 8 + Trimethylamine N-oxide → Water + Menaquinone 8 + trimethylamine | cytosol | 1.6.6.9 | - | -
bio1 | 0.0079397 10-Formyltetrahydrofolate + 0.0079397 2-Demethylmenaquinone 8 + 0.0079397 5-Methyltetrahydrofolate + 0.0079397 acyl carrier protein + 0.0018061 Peptidoglycan polymer (n subunits) + 0.0079397 Adenosylcobalamin + 0.0018061 Anteisoheptadecanoyllipoteichoic acid (n=24), linked, unsubstituted + 0.0018061 Anteisoheptadecanoyllipoteichoic acid (n=24), linked, N-acetyl-D-glucosamine + 0.0018061 Anteisoheptadecanoyllipoteichoic acid (n=24), linked, D-alanine substituted + 0.0018061 Anteisoheptadecanoyllipoteichoic acid (n=24), linked, glucose substituted + 0.26756 L-alanine + 0.0079397 S-Adenosyl-L-methionine + 0.1934 L-arginine + 0.14833 L-asparagine + 0.14833 L-aspartate + 41.2914 ATP + 0.0079397 calcium(2+) + 0.0079397 Chloride + 0.0085871 cardiolipin (tetraoctadecanoyl, n-C18:0) + 0.0085871 cardiolipin (14-methyl-hexadecanoyl, anteiso-C17) + 0.0085871 cardiolipin (15-methyl-hexadecanoyl, iso-C17) + 0.0079397 Coenzyme A + 0.0079397 Co2+ + 0.026124 CTP + 0.0079397 Cu2+ + 0.056954 L-cysteine + 0.016206 dATP + 0.01067 dCTP + 0.01067 dGTP + DNA replication + 0.016206 dTTP + 0.0079397 Flavin adenine dinucleotide oxidized + 0.0079397 Fe2+ + 0.0079397 Fe3+ + 0.261 L-glutamine + 0.261 L-glutamate + 0.40933 Glycine + 0.0018061 glycerol teichoic acid (n=45), linked, unsubstituted + 0.0018061 glycerol teichoic acid (n=45), linked, D-ala substituted + 0.0018061 glycerol teichoic acid (n=45), linked, glucose substituted + 0.0079397 Reduced glutathione + 0.042403 GTP + 41.257 proton + 0.081948 L-histidine + 0.0018061 Isoheptadecanoyllipoteichoic acid (n=24), linked, unsubstituted + 0.0018061 Isoheptadecanoyllipoteichoic acid (n=24), linked, N-acetyl-D-glucosamine + 0.0018061 Isoheptadecanoyllipoteichoic acid (n=24), linked, D-alanine substituted + 0.0018061 Isoheptadecanoyllipoteichoic acid (n=24), linked, glucose substituted + 0.27043 L-isoleucine + 0.0079397 potassium + 0.34746 L-leucine + 0.3237 L-lysine + 0.1135 L-methionine + 0.0079397 magnesium + 0.0079397 Mn2+ + 0.0079397 Menaquinone 8 + 0.0079397 Nicotinamide adenine dinucleotide + 0.0079397 Nicotinamide adenine dinucleotide phosphate + 0.0085871 phosphatidylethanolamine (dioctadecanoyl, n-C18:0) + 0.0085871 Phosphatidylethanolamine (14-methyl-hexadecanoyl, anteiso-C17) + 0.0085871 Phosphatidylethanolamine (15-methyl-hexadecanoyl, iso-C17) + 0.0085871 Phosphatidylglycerol (dioctadecanoyl, n-C18:0) + 0.0085871 Phosphatidylglycerol (14-methyl-hexadecanoyl, anteiso-C17) + 0.0085871 Phosphatidylglycerol (15-methyl-hexadecanoyl, iso-C17) + 0.17619 L-phenylalanine + 0.0079397 Protoheme + 0.16103 L-proline + Protein biosynthesis + 0.0079397 Putrescine + 0.0079397 Pyridoxal 5-phosphate + 0.0079397 Ubiquinone-8 + 0.0079397 Riboflavin + RNA transcription + 0.21675 L-serine + 0.0079397 Siroheme + 0.0079397 sulfate + 0.0079397 Spermidine + 0.0018061 Stearoyllipoteichoic acid (n=24), linked, unsubstituted + 0.0018061 Stearoyllipoteichoic acid (n=24), linked, N-acetyl-D-glucosamine + 0.0018061 Stearoyllipoteichoic acid (n=24), linked, D-alanine substituted + 0.0018061 Stearoyllipoteichoic acid (n=24), linked, glucose substituted + 0.0018061 minor teichoic acid (acetylgalactosamine glucose phosphate, n=30) + 0.0079397 5,6,7,8-Tetrahydrofolate + 0.0079397 Thiamine diphosphate + 0.18684 L-threonine + 0.054496 L-tryptophan + 0.11104 L-tyrosine + 0.0018061 Undecaprenyl diphosphate + 0.028225 UTP + 0.30772 L-valine + 0.0079397 Zinc → 0.0072242 Peptidoglycan polymer (n-1 subunits) + 41.257 ADP + 0.0079397 apoprotein + Produced biomass + 0.0079397 Cobinamide + 0.0079397 5,6-Dimethylbenzimidazole + 45.354 Water + 41.2491 hydrogenphosphate + 0.1849 Diphosphate | cytosol | - | - | -
Trimethylamine N-oxide reductase (demethylmenaquinol 8) | 2-Demethylmenaquinol 8 + proton + Trimethylamine N-oxide → 2-Demethylmenaquinone 8 + Water + trimethylamine | cytosol | 1.6.6.9 | - | -

Genes: CN72_RS10100, CN72_RS10095, CN72_RS10105, CN72_RS10090, CN72_RS10085